KBase model GCF_000014565.1: Synthesis and degradation of ketone bodies
Organism: Rhodococcus jostii RHA1
3 reactions and 11 genes.
The model file names no subsystems; reactions are grouped by the subsystem or pathway that their identifiers have in BiGG, VMH, KEGG or MetaCyc, so a group may be only a fragment of its pathway.

- NAD + (R)-3-Hydroxybutanoate <=> NADH + H+ + Acetoacetate in the cytosol. (R)-3-Hydroxybutanoate:NAD+ oxidoreductase (EC 1.1.1.30), encoded by RHA1_RS23325. KEGG R01361.
- Succinyl-CoA + Acetoacetate <=> Succinate + Acetoacetyl-CoA in the cytosol. succinyl-CoA:acetoacetate CoA-transferase (EC 2.8.3.5), encoded by (RHA1_RS18890 and RHA1_RS06455 and RHA1_RS18335) or (RHA1_RS18895 and RHA1_RS06460 and RHA1_RS18340). KEGG R00410.
- HMG-CoA <=> Acetyl-CoA + Acetoacetate in the cytosol. (S)-3-hydroxy-3-methylglutaryl-CoA acetoacetate-lyase (acetyl-CoA-forming) (EC 4.1.3.4), encoded by RHA1_RS29815 and RHA1_RS24065 and RHA1_RS13995 and RHA1_RS24840. KEGG R01360.

Genes: RHA1_RS18890, RHA1_RS06455, RHA1_RS18335, RHA1_RS18895, RHA1_RS06460, RHA1_RS18340, RHA1_RS23325, RHA1_RS29815, RHA1_RS24065, RHA1_RS13995, RHA1_RS24840